D-Alanine metabolism in Sinorhizobium meliloti 1021
Subsystem of KBase model GCF_000006965.1, a genome-scale metabolic model of Sinorhizobium meliloti 1021. It holds 3 reactions and 3 genes.
The model file names no subsystems; reactions are grouped by the subsystem or pathway that their identifiers have in BiGG, VMH, KEGG or MetaCyc, so a group may be only a fragment of its pathway.

- L-Alanine <=> D-Alanine in the cytosol. alanine racemase (EC 5.1.1.1), encoded by SMc00557.
- 2-Oxoglutarate + D-Alanine <=> Pyruvate + D-Glutamate in the cytosol. D-Alanine:2-oxoglutarate aminotransferase (EC 2.6.1.21), encoded by SMa0093 and SMc01047.
- ATP + 2 D-Alanine => ADP + Phosphate + H+ + Ala-Ala in the cytosol. D-AlanineD-Alanine ligase (ADP-forming) (EC 6.3.2.4), no gene assigned.